# Biosynthesis of nucleotide sugars - Rhizobium rhizogenes K84
KEGG pathway ara01250
Organism: Rhizobium rhizogenes K84 (Prokaryotes > Bacteria > Alphaproteobacteria > Rhizobium)
Projected from a reference pathway through KEGG orthologs, so not all of it need apply to this organism.
Class: Pathway map

UDP-MurNAc biosynthesis, Fru-6P => UDP-MurNAc (module M00995, complete in this genome):
1. D-Fructose 6-phosphate => D-Glucosamine 6-phosphate. L-Glutamine + D-Fructose 6-phosphate <=> L-Glutamate + D-Glucosamine 6-phosphate (R00768, EC 2.6.1.16). Catalysed by glutamine---fructose-6-phosphate transaminase (isomerizing): glmS (Arad_2357), glmS2 (Arad_4652).
2. D-Glucosamine 6-phosphate => alpha-D-Glucosamine 1-phosphate. alpha-D-Glucosamine 1-phosphate <=> D-Glucosamine 6-phosphate (R02060, EC 5.4.2.10). Catalysed by phosphoglucosamine mutase: glmM (Arad_3674).
3. alpha-D-Glucosamine 1-phosphate => N-Acetyl-alpha-D-glucosamine 1-phosphate. Acetyl-CoA + alpha-D-Glucosamine 1-phosphate <=> CoA + N-Acetyl-alpha-D-glucosamine 1-phosphate (R05332, EC 2.3.1.157). Catalysed by bifunctional UDP-N-acetylglucosamine pyrophosphorylase / glucosamine-1-phosphate N-acetyltransferase: glmU (Arad_2356).
4. N-Acetyl-alpha-D-glucosamine 1-phosphate => UDP-N-acetyl-alpha-D-glucosamine. UTP + N-Acetyl-alpha-D-glucosamine 1-phosphate <=> Diphosphate + UDP-N-acetyl-alpha-D-glucosamine (R00416, EC 2.7.7.23). Catalysed by bifunctional UDP-N-acetylglucosamine pyrophosphorylase / glucosamine-1-phosphate N-acetyltransferase: glmU.
5. UDP-N-acetyl-alpha-D-glucosamine => UDP-N-acetyl-3-(1-carboxyvinyl)-D-glucosamine. Phosphoenolpyruvate + UDP-N-acetyl-alpha-D-glucosamine <=> UDP-N-acetyl-3-(1-carboxyvinyl)-D-glucosamine + Orthophosphate (R00660, EC 2.5.1.7). Catalysed by UDP-N-acetylglucosamine 1-carboxyvinyltransferase: Arad_12092, murA (Arad_4043), murA (Arad_8934).
6. UDP-N-acetyl-3-(1-carboxyvinyl)-D-glucosamine => UDP-N-acetylmuramate. UDP-N-acetylmuramate + NAD+ <=> UDP-N-acetyl-3-(1-carboxyvinyl)-D-glucosamine + NADH + H+ (R03191, EC 1.3.1.98). Catalysed by UDP-N-acetylmuramate dehydrogenase: murB (Arad_2994). Alternatively: UDP-N-acetylmuramate + NADP+ <=> UDP-N-acetyl-3-(1-carboxyvinyl)-D-glucosamine + NADPH + H+ (R03192, EC 1.3.1.98). Catalysed by UDP-N-acetylmuramate dehydrogenase: murB.

dTDP-L-Rha biosynthesis, Glc-1P => dTDP-L-Rha (module M00793, complete in this genome):
1. D-Glucose 1-phosphate => dTDP-glucose. dTTP + D-Glucose 1-phosphate <=> Diphosphate + dTDP-glucose (R02328, EC 2.7.7.24). Catalysed by glucose-1-phosphate thymidylyltransferase: rfbA (Arad_4835).
2. dTDP-glucose => dTDP-4-oxo-6-deoxy-D-glucose. dTDP-glucose <=> dTDP-4-oxo-6-deoxy-D-glucose + H2O (R06513, EC 4.2.1.46). Catalysed by dTDP-glucose 4,6-dehydratase: rfbB (Arad_4837).
3. dTDP-4-oxo-6-deoxy-D-glucose <=> dTDP-4-dehydro-beta-L-rhamnose (R06514, EC 5.1.3.13). Catalysed by dTDP-4-dehydrorhamnose 3,5-epimerase: rfbC (Arad_4836).
4. dTDP-4-dehydro-beta-L-rhamnose => dTDP-L-rhamnose. dTDP-L-rhamnose + NADP+ <=> dTDP-4-dehydro-beta-L-rhamnose + NADPH + H+ (R02777, EC 1.1.1.133). Catalysed by dTDP-4-dehydrorhamnose reductase: rfbD (Arad_4838).

UDP-Glc biosynthesis, Glc => UDP-Glc (module M00549, complete in this genome):
1. alpha-D-Glucose => alpha-D-Glucose 6-phosphate. ATP + alpha-D-Glucose <=> ADP + alpha-D-Glucose 6-phosphate (R01786, EC 2.7.1.2). Catalysed by glucokinase: glk (Arad_0297); glucokinase: Arad_9637.
2. alpha-D-Glucose 6-phosphate => D-Glucose 1-phosphate. D-Glucose 1-phosphate <=> alpha-D-Glucose 6-phosphate (R00959, EC 5.4.2.2). Catalysed by phosphoglucomutase: pgm (Arad_3873).
3. D-Glucose 1-phosphate => UDP-glucose. UTP + D-Glucose 1-phosphate <=> Diphosphate + UDP-glucose (R00289, EC 2.7.7.9). Catalysed by UTP--glucose-1-phosphate uridylyltransferase: exoN (Arad_3829), exoN (Arad_9577).

UDP-Xyl/L-Ara biosynthesis, UDP-Glc => UDP-Xyl => UDP-L-Ala (module M00997, complete in this genome):
1. UDP-glucose => UDP-glucuronate. UDP-glucose + H2O + 2 NAD+ <=> UDP-glucuronate + 2 NADH + 2 H+ (R00286, EC 1.1.1.22). Catalysed by UDPglucose 6-dehydrogenase: rkpK (Arad_3519), rkpK (Arad_7616).
2. UDP-glucuronate => UDP-D-xylose. UDP-glucuronate <=> UDP-D-xylose + CO2 (R01384, EC 4.1.1.35). Catalysed by UDP-glucuronate decarboxylase: Arad_7613.
3. UDP-D-xylose <=> UDP-L-arabinose. UDP-L-arabinose <=> UDP-D-xylose (R01473, EC 5.1.3.5). Catalysed by UDP-arabinose 4-epimerase: galE (Arad_7614).

UDP-QuiNAc biosynthesis, UDP-GlcNAc => UDP-QuiNAc (module M01009, complete in this genome):
1. UDP-N-acetyl-alpha-D-glucosamine => UDP-2-acetamido-4-dehydro-2,6-dideoxyglucose. UDP-N-acetyl-alpha-D-glucosamine <=> UDP-2-acetamido-4-dehydro-2,6-dideoxyglucose + H2O (R10266, EC 4.2.1.135). Catalysed by UDP-N-acetylglucosamine 4,6-dehydratase: lpsB2 (Arad_0395).
2. UDP-2-acetamido-4-dehydro-2,6-dideoxyglucose => UDP-2-acetamido-2,6-dideoxy-alpha-D-glucose. UDP-2-acetamido-4-dehydro-2,6-dideoxyglucose + NADPH + H+ <=> UDP-2-acetamido-2,6-dideoxy-alpha-D-glucose + NADP+ (R12556, EC 1.1.1.426). Catalysed by UDP-N-acetyl-alpha-D-quinovosamine dehydrogenase: Arad_4777. Alternatively: UDP-2-acetamido-4-dehydro-2,6-dideoxyglucose + NADH + H+ <=> UDP-2-acetamido-2,6-dideoxy-alpha-D-glucose + NAD+ (R12760, EC 1.1.1.426). Catalysed by UDP-N-acetyl-alpha-D-quinovosamine dehydrogenase: Arad_4777.

UDP-Galf biosynthesis, UDP-Glc => UDP-Galf (module M01004, complete in this genome):
1. UDP-glucose <=> UDP-alpha-D-galactose (R00291, EC 5.1.3.2). Catalysed by UDP-glucose 4-epimerase: galE (Arad_0826), Arad_3717, galE (Arad_4767).
2. UDP-alpha-D-galactose <=> UDP-alpha-D-galactofuranose (R00505, EC 5.4.99.9). Catalysed by UDP-galactopyranose mutase: glf (Arad_7014).

CMP-KDO biosynthesis, ribulose-5P => CMP-KDO (module M00063, partly present):
1. D-Ribulose 5-phosphate => D-Arabinose 5-phosphate. D-Arabinose 5-phosphate <=> D-Ribulose 5-phosphate (R01530, EC 5.3.1.13). Catalysed by arabinose-5-phosphate isomerase: kpsF (Arad_3827).
2. D-Arabinose 5-phosphate => 3-Deoxy-D-manno-octulosonate 8-phosphate. 3-Deoxy-D-manno-octulosonate 8-phosphate + Orthophosphate <=> Phosphoenolpyruvate + D-Arabinose 5-phosphate + H2O (R03254, EC 2.5.1.55). Catalysed by 2-dehydro-3-deoxyphosphooctonate aldolase (KDO 8-P synthase): kdsA (Arad_2242).
3. 3-Deoxy-D-manno-octulosonate 8-phosphate => 3-Deoxy-D-manno-octulosonate. Reaction R03350. No gene is listed for this step.
4. 3-Deoxy-D-manno-octulosonate => CMP-3-deoxy-D-manno-octulosonate. CTP + 3-Deoxy-D-manno-octulosonate <=> Diphosphate + CMP-3-deoxy-D-manno-octulosonate (R03351, EC 2.7.7.38). Catalysed by 3-deoxy-manno-octulosonate cytidylyltransferase (CMP-KDO synthetase): kdsB1 (Arad_0195).

UDP-MurNAc biosynthesis, anhMurNAc => UDP-MurNAc (module M00996, partly present):
1. 1,6-Anhydro-N-acetyl-beta-muramate => N-Acetylmuramic acid 6-phosphate. ATP + 1,6-Anhydro-N-acetyl-beta-muramate + H2O <=> ADP + N-Acetylmuramic acid 6-phosphate (R12755, EC 2.7.1.170). Catalysed by anhydro-N-acetylmuramic acid kinase: Arad_8943.
2. N-Acetylmuramic acid 6-phosphate => N-Acetylmuramate. Reaction R11785. No gene is listed for this step.
3. N-Acetylmuramate => N-Acetylmuramic acid alpha-1-phosphate. N-Acetylmuramate + ATP <=> N-Acetylmuramic acid alpha-1-phosphate + ADP (R11024, EC 2.7.1.221). Catalysed by N-acetylmuramate 1-kinase: Arad_0037.
4. N-Acetylmuramic acid alpha-1-phosphate => UDP-N-acetylmuramate. N-Acetylmuramic acid alpha-1-phosphate + UTP <=> UDP-N-acetylmuramate + Diphosphate (R11025, EC 2.7.7.99). Catalysed by N-acetyl-alpha-D-muramate 1-phosphate uridylyltransferase: Arad_0036.

UDP-GalNAcA biosynthesis, UDP-GlcNAc => UDP-GalNAcA (module M01036, partly present):
1. UDP-N-acetyl-alpha-D-glucosamine => UDP-N-acetyl-2-amino-2-deoxy-D-glucuronate. UDP-N-acetyl-alpha-D-glucosamine + 2 NAD+ + H2O <=> UDP-N-acetyl-2-amino-2-deoxy-D-glucuronate + 2 NADH + 2 H+ (R00421, EC 1.1.1.136). Catalysed by UDP-N-acetyl-D-glucosamine/UDP-N-acetyl-D-galactosamine dehydrogenase: Arad_4776.
2. UDP-N-acetyl-2-amino-2-deoxy-D-glucuronate <=> UDP-N-acetyl-D-galactosaminuronic acid. Reaction R08706. No gene is listed for this step.
3. From the substrate of step 1: UDP-N-acetyl-alpha-D-glucosamine <=> UDP-N-acetyl-D-galactosamine. Reaction R00418. No gene is listed for this step.
4. UDP-N-acetyl-D-galactosamine => UDP-N-acetyl-D-galactosaminuronic acid. UDP-N-acetyl-D-galactosamine + 2 NAD+ + H2O <=> UDP-N-acetyl-D-galactosaminuronic acid + 2 NADH + 2 H+ (R06894, EC 1.1.1.-). Catalysed by UDP-N-acetyl-D-glucosamine/UDP-N-acetyl-D-galactosamine dehydrogenase: Arad_4776.

GDP-Man biosynthesis, Man => GDP-Man (module M01015, partly present):
1. D-Mannose => D-Mannose 6-phosphate. Reaction R01326. No gene is listed for this step.
2. D-Mannose 6-phosphate <=> D-Mannose 1-phosphate (R01818, EC 5.4.2.8). Catalysed by phosphomannomutase: noeK (Arad_0419).
3. D-Mannose 1-phosphate => GDP-mannose. GTP + D-Mannose 1-phosphate <=> Diphosphate + GDP-mannose (R00885, EC 2.7.7.13). Catalysed by mannose-1-phosphate guanylyltransferase: Arad_3863.

Further reactions:
* UDP-glucuronate <=> UDP-D-galacturonate (R01385, EC 5.1.3.6). Catalysed by UDP-glucuronate 4-epimerase: lpsL (Arad_3521).
* UDP-N-acetyl-alpha-D-glucosamine <=> UDP-N-acetyl-D-mannosamine (R00420, EC 5.1.3.14). Catalysed by UDP-N-acetylglucosamine 2-epimerase (non-hydrolysing): Arad_4847.
* D-Glucose 1-phosphate => ADP-glucose. ATP + D-Glucose 1-phosphate <=> Diphosphate + ADP-glucose (R00948, EC 2.7.7.27). Catalysed by glucose-1-phosphate adenylyltransferase: glgC (Arad_3871).
* alpha-D-Glucose 6-phosphate <=> D-Fructose 6-phosphate (R13199, EC 5.3.1.9). Catalysed by glucose-6-phosphate isomerase: pgi (Arad_0744).
* UDP-glucose => UDP-6-sulfoquinovose. UDP-glucose + Sulfite <=> UDP-6-sulfoquinovose + H2O (R05775, EC 3.13.1.1). Catalysed by UDP-sulfoquinovose synthase: sqdB (Arad_3686).
* UDP-L-arabinose <=> UDP-L-arabinofuranose (R09009, EC 5.4.99.9). Catalysed by UDP-galactopyranose mutase: glf.
* N-Acetyl-D-glucosamine => N-Acetyl-alpha-D-glucosamine 1-phosphate. N-Acetyl-D-glucosamine + ATP <=> N-Acetyl-alpha-D-glucosamine 1-phosphate + ADP (R08968, EC 2.7.1.162, 2.7.1.-). Catalysed by N-acetylmuramate 1-kinase: Arad_0037.
* D-Fructose => D-Fructose 6-phosphate. ATP + D-Fructose <=> ADP + D-Fructose 6-phosphate (R00760, EC 2.7.1.4). Catalysed by fructokinase: frk (Arad_0743).

Modules complete in this genome:
* UDP-Glc biosynthesis, Glc => UDP-Glc (M00549)
* dTDP-L-Rha biosynthesis, Glc-1P => dTDP-L-Rha (M00793)
* UDP-GlcNAc biosynthesis, prokaryotes, Fru-6P => UDP-GlcNAc (M00909)
* UDP-MurNAc biosynthesis, Fru-6P => UDP-MurNAc (M00995)
* UDP-Xyl/L-Ara biosynthesis, UDP-Glc => UDP-Xyl => UDP-L-Ala (M00997)
* UDP-GlcA/GalA biosynthesis, UDP-Glc => UDP-GlcA => UDP-GalA (M00999)
* UDP-QuiNAc biosynthesis, UDP-GlcNAc => UDP-QuiNAc (M01009)
* UDP-Galf biosynthesis, UDP-Glc => UDP-Galf (M01004)
